iCN718 strain model 470.3347: Selenoamino acid metabolism
Organism: Acinetobacter baumannii strain 470.3347
7 reactions and 8 genes.

reaction | equation | compartment | EC | gene rule | PMID
SELCYSTL: Selenocystathionine L-homocysteine-lyase (deaminating), cytosol | H2O + Selenocystathionine => H+ + Ammonium + Pyruvate + Selenohomocysteine | cytosol | 4.4.1.8 | ABAYE0405 | -
SEAHCYSHYD_1: Se-Adenosylselenohomocysteine hydrolase | H2O + Se-Adenosylselenohomocysteine <=> Adenosine + H+ + Selenohomocysteine | cytosol | 3.3.1.1 | ABAYE1142 | -
SEAHCYSHYD: Se-Adenosylselenohomocysteine hydrolase | H2O + Se-Adenosylselenohomocysteine => Adenosine + Selenohomocysteine | cytosol | 3.3.1.1 | - | -
SELMETAT: Selenomethionine adenosyltransferase | ATP C10H12N5O13P3 + H2O + Selenomethionine => Phosphate + Diphosphate + Se-Adenosylselenomethionine | cytosol | 2.5.1.6 | ABAYE2118 | -
SELADT: Selenate adenylyltransferase | ATP C10H12N5O13P3 + H+ + Selenate <=> Adenylylselenate + Diphosphate | cytosol | 2.7.7.4 | ABAYE2790 and ABAYE2791 | -
ACSERL: O3-Acetyl-L-serine acetate-lyase (adding hydrogen sulfide), cytosol | O-Acetyl-L-serine + Selenide => Acetate + 2 H+ + Selenocysteine | cytosol | 2.5.1.47 | ABAYE3184 or ABAYE3696 | -
SELCYSLY3: Selenocysteine lyase (nadph) | Nicotinamide adenine dinucleotide phosphate - reduced + Selenocysteine <=> L-Alanine + Nicotinamide adenine dinucleotide phosphate + Selenide | cytosol | - | ABAYE2250 | -